One subsystem of agita_genomic (mishakula-group/Dechloromonas_agitata_GSM), a genome-scale metabolic model of an organism or community that the file does not name: 21 reactions and 5 genes.

1. Isopentenyl-diphosphate delta3-delta2-isomerase, EC 5.3.3.2
   Isopentenyldiphosphate-c0 <-> DMAPP-c0  (cytosol)

2. Isopentenyl phosphate isomerase, EC 5.3.3.2
   Isopentenyl phosphate <-> DMAP  (cytosol)

3. Acetyl-CoA:acetyl-CoA C-acetyltransferase, EC 2.3.1.9, 2.3.1.16
   2 Acetyl-CoA-c0 <-> CoA-c0 + Acetoacetyl-CoA-c0  (cytosol)
   Genes: NZ_KI912532_1_2087574_2088746 or NZ_KI912532_1_2268105_2269373 or NZ_KI912532_1_2276265_2277458 or NZ_KI912532_1_265185_263995 or NZ_KI912532_1_784448_785629

4. Succinyl-CoA:acetyl-CoA C-acyltransferase, EC 2.3.1.16
   CoA-c0 + 3-Oxoadipyl-CoA-c0 -> Acetyl-CoA-c0 + Succinyl-CoA-c0  (cytosol)
   Genes: NZ_KI912532_1_2268105_2269373

5. acetyl-CoA:propanoyl-CoA 2-C-acetyltransferase, EC 2.3.1.16
   Acetyl-CoA-c0 + Propionyl-CoA-c0 <-> CoA-c0 + 2-Methylacetoacetyl-CoA-c0  (cytosol)
   Genes: NZ_KI912532_1_2268105_2269373

6. butanoyl-CoA:acetyl-CoA C-butanoyltransferase, EC 2.3.1.16
   Acetyl-CoA-c0 + Butyryl-CoA-c0 <-> CoA-c0 + 3-Oxohexanoyl-CoA-c0  (cytosol)
   Genes: NZ_KI912532_1_2268105_2269373

7. Octanoyl-CoA:acetyl-CoA C-acyltransferase, EC 2.3.1.16
   Acetyl-CoA-c0 + Octanoyl-CoA-c0 <-> CoA-c0 + 3-Oxodecanoyl-CoA-c0  (cytosol)
   Genes: NZ_KI912532_1_2268105_2269373

8. myristoyl-CoA:acetylCoA C-myristoyltransferase, EC 2.3.1.16
   Acetyl-CoA-c0 + Myristoyl-CoA-c0 <-> CoA-c0 + 3-Oxopalmitoyl-CoA-c0  (cytosol)
   Genes: NZ_KI912532_1_2268105_2269373

9. Decanoyl-CoA:acetyl-CoA C-acyltransferase, EC 2.3.1.16
   Acetyl-CoA-c0 + Decanoyl-CoA-c0 <-> CoA-c0 + 3-Oxododecanoyl-CoA-c0  (cytosol)
   Genes: NZ_KI912532_1_2268105_2269373

10. Hexanoyl-CoA:acetyl-CoA C-acyltransferase, EC 2.3.1.16
   Acetyl-CoA-c0 + Hexanoyl-CoA <-> CoA-c0 + 3-Oxooctanoyl-CoA-c0  (cytosol)
   Genes: NZ_KI912532_1_2268105_2269373

11. rxn03796, EC 2.3.1.16
   CoA-c0 + Benzoyl acetyl-CoA <-> H+-c0 + Acetyl-CoA-c0 + Benzoyl-CoA-c0  (cytosol)
   Genes: NZ_KI912532_1_2268105_2269373

12. Acyl-CoA:acetyl-CoA C-acyltransferase, EC 2.3.1.16
   Acetyl-CoA-c0 + Acyl-CoA-c0 <-> CoA-c0 + 3-Oxoacyl-CoA-c0  (cytosol)
   Genes: NZ_KI912532_1_2268105_2269373

13. Lauroyl-CoA:acetyl-CoA C-acyltransferase, EC 2.3.1.16
   Acetyl-CoA-c0 + Lauroyl-CoA-c0 <-> CoA-c0 + 3-Oxotetradecanoyl-CoA-c0  (cytosol)
   Genes: NZ_KI912532_1_2268105_2269373

14. rxn07681, EC 2.3.1.16
   Acetyl-CoA-c0 + OPC6-CoA <-> CoA-c0 + 3-Oxo-OPC8-CoA  (cytosol)
   Genes: NZ_KI912532_1_2268105_2269373

15. rxn07685, EC 2.3.1.16
   Acetyl-CoA-c0 + OPC4-CoA <-> CoA-c0 + 3-Oxo-OPC6-CoA  (cytosol)
   Genes: NZ_KI912532_1_2268105_2269373

16. rxn07689, EC 2.3.1.16
   Acetyl-CoA-c0 + (+)-7-Isojasmonic acid CoA <-> CoA-c0 + 3-Oxo-OPC4-CoA  (cytosol)
   Genes: NZ_KI912532_1_2268105_2269373

17. rxn07727, EC 2.3.1.16
   Acetyl-CoA-c0 + (4Z,7Z,10Z,13Z,16Z,19Z)-Docosahexaenoyl-CoA <-> CoA-c0 + (6Z,9Z,12Z,15Z,18Z,21Z)-3-Oxotetracosahexa-6,9,12,15,18,21-enoyl-CoA  (cytosol)
   Genes: NZ_KI912532_1_2268105_2269373

18. rxn07743, EC 2.3.1.16
   Acetyl-CoA-c0 + (4Z,7Z,10Z,13Z,16Z)-Docosapentaenoyl-CoA <-> CoA-c0 + (6Z,9Z,12Z,15Z,18Z)-3-Oxotetracosapenta-6,9,12,15,18-enoyl-CoA  (cytosol)
   Genes: NZ_KI912532_1_2268105_2269373

19. 7-methyl-3-oxo-6-octenoyl-CoA:acetyl-CoA C-acyltransferase, EC 2.3.1.16
   CoA-c0 + 7-Methyl-3-oxo-6-octenoyl-CoA <-> Acetyl-CoA-c0 + 5-Methylhex-4-enoyl-CoA  (cytosol)
   Genes: NZ_KI912532_1_2268105_2269373

20. 3-methylcrotonyl-CoA:acetyl-CoA C-acyltransferase, EC 2.3.1.16
   CoA-c0 + 5-Methyl-3-oxo-4-hexenoyl-CoA <-> H+-c0 + Acetyl-CoA-c0 + Dimethylacryloyl-CoA-c0  (cytosol)
   Genes: NZ_KI912532_1_2268105_2269373

21. 3-ketoacyl-CoA thiolase, EC 2.3.1.16
   CoA-c0 + 3-Oxostearoyl-CoA-c0 -> H+-c0 + Acetyl-CoA-c0 + Palmitoyl-CoA-c0  (cytosol)
   Genes: NZ_KI912532_1_2268105_2269373

Genes: NZ_KI912532_1_2087574_2088746, NZ_KI912532_1_2268105_2269373, NZ_KI912532_1_2276265_2277458, NZ_KI912532_1_265185_263995, NZ_KI912532_1_784448_785629

Subsystem: isoprene biosynthesis II (engineered)